AGORA2 Paenibacillus sp HGH0039: Methane metabolism
Organism: Paenibacillus sp HGH0039
3 reactions and 3 genes.
Reactions are grouped by the subsystem they have in other AGORA2 strains.

1. D-arabino-3-Hexulose 6-phosphate formaldehyde-lyase (AB6P3HXLL), EC 4.1.2.43
   formaldehyde + D-ribulose 5-phosphate(2-) <-> D-arabino-6-Phospho-hex-3-ulose  (cytoplasm)
   Genes: HMPREF1207_RS12205

2. 6-phospho-3-hexuloisomerase (6P3HXI), EC 5.3.1.27
   D-arabino-6-Phospho-hex-3-ulose <-> D-Fructose 6-phosphate  (cytoplasm)
   Genes: HMPREF1207_RS12200

3. (2R)-O-phospho-3-sulfolactate sulfo-lyase (PSLACL), EC 4.4.1.19
   (2R)-O-phospho-3-sulfolactic acid <-> H+ + Phosphoenolpyruvate + Sulfite  (cytoplasm)
   Genes: HMPREF1207_RS21765

Genes: HMPREF1207_RS12200, HMPREF1207_RS12205, HMPREF1207_RS21765